Glycolysis/gluconeogenesis in Listeria monocytogenes
Subsystem of Listeria_monocytogenes_FSL_R2_561 (opencobra/cobratoolbox), a genome-scale metabolic model of Listeria monocytogenes. It holds 30 reactions and 38 genes.

- H2O + Salicin 6-phosphate → 2-(Hydroxymethyl)phenol + D-Glucose 6-phosphate in the cytosol. 6-phospho-beta-glucosidase (EC 3.2.1.86), encoded by 393126.8.peg.761 or 393126.8.peg.275 or 393126.8.peg.943 or 393126.8.peg.19 or 393126.8.peg.549 or 393126.8.peg.265 or 393126.8.peg.2880 or 393126.8.peg.534 or 393126.8.peg.325 or 393126.8.peg.2870.
- D-Glucose 6-phosphate ⇌ beta-D-glucose 6-phosphate in the cytosol. alpha-D-Glucose 6-phosphate ketol-isomerase (EC 5.1.3.15, 5.3.1.9), encoded by 393126.8.peg.2451.
- beta-D-glucose 6-phosphate ⇌ D-Fructose 6-phosphate in the cytosol. beta-D-Glucose 6-phosphate ketol-isomerase (EC 5.3.1.9), encoded by 393126.8.peg.2451.
- ATP + D-Fructose 6-phosphate → H+ + ADP + D-Fructose 1,6-bisphosphate in the cytosol. phosphofructokinase (EC 2.7.1.11), encoded by 393126.8.peg.1651.
- D-Fructose 1,6-bisphosphate ⇌ Dihydroxyacetone phosphate + Glyceraldehyde 3-phosphate in the cytosol. fructose-bisphosphate aldolase (EC 4.1.2.13), encoded by 393126.8.peg.2222 or 393126.8.peg.2650.
- Dihydroxyacetone phosphate ⇌ Glyceraldehyde 3-phosphate in the cytosol. triose-phosphate isomerase (EC 5.3.1.1), encoded by 393126.8.peg.352 or 393126.8.peg.2543.
- phosphate + NAD+ + Glyceraldehyde 3-phosphate ⇌ H+ + NADH + 3-Phospho-D-glyceroyl phosphate in the cytosol. glyceraldehyde-3-phosphate dehydrogenase (EC 1.2.1.12, 1.2.1.59), encoded by 393126.8.peg.2545.
- ATP + 3-Phospho-D-glycerate ⇌ ADP + 3-Phospho-D-glyceroyl phosphate in the cytosol. phosphoglycerate kinase (EC 2.7.2.3), encoded by 393126.8.peg.2544.
- H2O + D-Fructose 1,6-bisphosphate → phosphate + D-Fructose 6-phosphate in the cytosol. fructose-bisphosphatase (EC 3.1.3.11), encoded by 393126.8.peg.852.
- D-Glucose 6-phosphate ⇌ D-Fructose 6-phosphate in the cytosol. glucose-6-phosphate isomerase (EC 5.3.1.9), encoded by 393126.8.peg.2451.
- beta D-Glucose 1-phosphate ⇌ beta-D-glucose 6-phosphate in the cytosol. phosphoglucomutase, encoded by 393126.8.peg.2941.
- D-Glucose 1-phosphate ⇌ D-Glucose 6-phosphate in the cytosol. phosphoglucomutase (EC 5.4.2.2, 5.4.2.5, 5.4.2.8), no gene assigned.
- H2O + Salicin 6-phosphate → 2-(Hydroxymethyl)phenol + beta-D-glucose 6-phosphate in the cytosol. Salicin 6 phosphate glucohydrolase, encoded by 393126.8.peg.761 or 393126.8.peg.275 or 393126.8.peg.943 or 393126.8.peg.19 or 393126.8.peg.549 or 393126.8.peg.265 or 393126.8.peg.2880 or 393126.8.peg.534 or 393126.8.peg.325 or 393126.8.peg.2870.
- H2O + Arbutin 6-phosphate → D-Glucose 6-phosphate + Hydroquinone in the cytosol. Arbutin 6-phosphate glucohydrolase (EC 3.2.1.86), encoded by 393126.8.peg.761 or 393126.8.peg.275 or 393126.8.peg.943 or 393126.8.peg.19 or 393126.8.peg.549 or 393126.8.peg.265 or 393126.8.peg.2880 or 393126.8.peg.534 or 393126.8.peg.325 or 393126.8.peg.2870.
- H2O + Arbutin 6-phosphate → beta-D-glucose 6-phosphate + Hydroquinone in the cytosol. Arbutin 6-phosphate glucohydrolase, encoded by 393126.8.peg.761 or 393126.8.peg.275 or 393126.8.peg.943 or 393126.8.peg.19 or 393126.8.peg.549 or 393126.8.peg.265 or 393126.8.peg.2880 or 393126.8.peg.534 or 393126.8.peg.325 or 393126.8.peg.2870.
- NAD+ + ethanol ⇌ H+ + acetaldehyde + NADH in the cytosol. alcohol dehydrogenase (ethanol) (EC 1.1.1.1, 1.1.1.71), encoded by 393126.8.peg.1715 or 393126.8.peg.795 or 393126.8.peg.1183.
- H2O + 6-Phospho-beta-D-glucosyl-(1,4)-D-glucose → D-Glucose 6-phosphate + D-glucose in the cytosol. 6-phospho-beta-glucosidase, encoded by 393126.8.peg.761 or 393126.8.peg.275 or 393126.8.peg.943 or 393126.8.peg.19 or 393126.8.peg.549 or 393126.8.peg.265 or 393126.8.peg.2880 or 393126.8.peg.534 or 393126.8.peg.325 or 393126.8.peg.2870.
- beta D-glucose ⇌ D-glucose in the cytosol. aldose 1-epimerase (glucose), reversible, encoded by 393126.8.peg.2563.
- ATP + D-glucose → H+ + D-Glucose 6-phosphate + ADP in the cytosol. hexokinase (D-glucose:ATP) (EC 2.7.1.1, 2.7.1.2), encoded by 393126.8.peg.1416.
- D-Glycerate 2-phosphate ⇌ H2O + Phosphoenolpyruvate in the cytosol. enolase (EC 4.2.1.11), encoded by 393126.8.peg.2541.
- H+ + Phosphoenolpyruvate + ADP → ATP + pyruvate in the cytosol. pyruvate kinase (EC 2.7.1.40), encoded by 393126.8.peg.1650.
- NAD+ + (S)-lactate ⇌ H+ + NADH + pyruvate in the cytosol. L-lactate dehydrogenase (EC 1.1.1.27), encoded by 393126.8.peg.1750 or 393126.8.peg.1614 or 393126.8.peg.212.
- H+ + pyruvate + lipoamide → CO2 + S-Acetyldihydrolipoamide in the cytosol. pyruvate dehydrogenase (lipoamide) (EC 1.2.4.1), no gene assigned.
- CoA + S-Acetyldihydrolipoamide ⇌ dihydrolipoamide + Acetyl-CoA in the cytosol. pyruvate dehydrogenase (dihydrolipoamide) reversible (EC 2.3.1.12, 2.3.1.168), encoded by 393126.8.peg.1083.
- dihydrolipoamide + NAD+ → H+ + NADH + lipoamide in the cytosol. pyruvate dehydrogenase (dihydrolipoamide dehydrogenase), encoded by 393126.8.peg.1448 or 393126.8.peg.1084.
- phosphate + ATP + pyruvate → H+ + AMP + Diphosphate + Phosphoenolpyruvate in the cytosol. Pyruvate,phosphate dikinase. (EC 2.7.9.1), encoded by 393126.8.peg.1953.
- ATP + D-Fructose 1-phosphate → H+ + ADP + D-Fructose 1,6-bisphosphate in the cytosol. fructose-1-phosphate kinase (EC 2.7.1.56), encoded by 393126.8.peg.2183 or 393126.8.peg.2419.
- ATP + beta D-glucose → H+ + beta-D-glucose 6-phosphate + ADP in the cytosol. ATPD-glucose 6-phosphotransferase, encoded by 393126.8.peg.1416.
- ATP + D-Tagatose 6-phosphate → H+ + ADP + D-Tagatose 1,6-biphosphate in the cytosol. Phosphofructokinase (EC 2.7.1.11, 2.7.1.144, 2.7.1.56), encoded by 393126.8.peg.1651 or (393126.8.peg.2183 and (393126.8.peg.2419 or 393126.8.peg.2183)).
- D-Glycerate 2-phosphate ⇌ 3-Phospho-D-glycerate in the cytosol. phosphoglycerate mutase (EC 5.4.2.1, 5.4.2.11, 5.4.2.12), encoded by 393126.8.peg.2294 or 393126.8.peg.2542.